Aliivibrio_salmonicida_A_A32_bc76__testmultiplegenomes_RAST_fbamodel_SEED_model (TheMEMOLab/SalmonMicrobialGenomeAtlas_SMGA): Propanoate metabolism
Organism: Aliivibrio salmonicida
6 reactions and 9 genes.
The model file names no subsystems; reactions are grouped by the subsystem or pathway that their identifiers have in BiGG, VMH, KEGG or MetaCyc, so a group may be only a fragment of its pathway.

reaction | equation | compartment | EC | gene rule | PMID
rxn04794_c0: propanoyl CoA formate C propanoyltransferase | CoA + 2-Oxobutyrate <=> Formate + Propionyl-CoA | cytosol_0 | 2.3.1.-, 2.3.1.54 | Aliivibrio_salmonicida_A_A32_bc76__testmultiplegenomes.RAST.CDS.991 | -
rxn00670_c0: propanoyl CoA phosphate propanoyltransferase | Phosphate + Propionyl-CoA <=> CoA + Propionyl phosphate | cytosol_0 | 2.3.1.-, 2.3.1.222, 2.3.1.8 | Aliivibrio_salmonicida_A_A32_bc76__testmultiplegenomes.RAST.CDS.1979 | -
rxn00748_c0: glycerone phosphate phosphate lyase methylglyoxal forming | Glycerone-phosphate => Phosphate + 2-Oxopropanal | cytosol_0 | 4.2.3.3 | Aliivibrio_salmonicida_A_A32_bc76__testmultiplegenomes.RAST.CDS.951 | -
rxn00675_c0: Propionyladenylate CoA propionyltransferase | CoA + Propionyladenylate => AMP + H+ + Propionyl-CoA | cytosol_0 | 6.2.1.1, 6.2.1.17 | Aliivibrio_salmonicida_A_A32_bc76__testmultiplegenomes.RAST.CDS.2643 | -
rxn03061_c0: (2S,3R)-3-Hydroxybutane-1,2,3-tricarboxylate hydro-lyase | Methylisocitrate <=> H2O + cis-2-Methylaconitate | cytosol_0 | 4.2.1.99 | Aliivibrio_salmonicida_A_A32_bc76__testmultiplegenomes.RAST.CDS.2431 | -
rxn01710_c0: Propane-1,3-diol:NAD+ 1-oxidoreductase | NADH + H+ + Propanal <=> NAD + Optal | cytosol_0 | 1.1.1.1, 1.1.1.202 | Aliivibrio_salmonicida_A_A32_bc76__testmultiplegenomes.RAST.CDS.1883 or Aliivibrio_salmonicida_A_A32_bc76__testmultiplegenomes.RAST.CDS.1667 or Aliivibrio_salmonicida_A_A32_bc76__testmultiplegenomes.RAST.CDS.1668 or Aliivibrio_salmonicida_A_A32_bc76__testmultiplegenomes.RAST.CDS.1568 | -